Alanine, aspartate and glutamate metabolism in Shewanella mangrovi
Subsystem of 1515746.3 (emmamglass/ProbioticsAndWomensHealth), a genome-scale metabolic model of Shewanella mangrovi. It holds 23 reactions and 30 genes.
The model file names no subsystems; reactions are grouped by the subsystem or pathway that their identifiers have in BiGG, VMH, KEGG or MetaCyc, so a group may be only a fragment of its pathway.
The model names genes by KEGG entries, such as shn:Shewana3_2048. These are probably homologs, not this organism's own genes.

1. L-Alanine:NAD+ oxidoreductase (deaminating) (rxn00278_c), EC 1.4.1.1
   H2O + NAD + L-Alanine <=> NADH + NH3 + Pyruvate + H+  (cytosol)
   Genes: shn:Shewana3_2048 or pprt:ET464_18210

2. ALT (rxn38029_c), EC 2.6.1.2
   L-Alanine + 2-Oxoglutarate <=> Pyruvate + L-Glutamate  (cytosol)
   Genes: lhk:LHK_02491 or shp:Sput200_2119

3. Alanine--Glyoxylate Aminotransferase (rxn32557_c), EC 2.6.1.44
   L-Alanine + Glyoxalate <=> Pyruvate + Glycine  (cytosol)
   Genes: shm:Shewmr7_3660

4. L-Glutamate:NAD+ oxidoreductase (deaminating) (rxn19827_c), EC 1.4.1.2, 1.4.1.3, 1.4.1.4
   H2O + NAD + L-Glutamate <=> NADH + NH3 + 2-Oxoglutarate + H+  (cytosol)
   Genes: com:CMT41_08700 or salg:BS332_19300

5. GOGAT (rxn27889_c), EC 1.4.1.13
   NADP + 2 L-Glutamate <=> NADPH + 2-Oxoglutarate + L-Glutamine + H+  (cytosol)
   Genes: she:Shewmr4_2872 or sva:SVA_2724 or shl:Shal_1060 or prag:EKN56_16030

6. Glutamate Dehydrogenase 2 (rxn27887_c), EC 1.4.1.3, 1.4.1.4
   H2O + NADP + L-Glutamate <=> NADPH + NH3 + 2-Oxoglutarate + H+  (cytosol)
   Genes: she:Shewmr4_2872 or sva:SVA_2724 or shl:Shal_1060 or prag:EKN56_16030

7. 2-Oxoglutaramate amidohydrolase (rxn31885_c), EC 3.5.1.-, 3.5.1.111, 3.5.1.3
   2-Oxoglutaramate + H2O <=> NH3 + 2-Oxoglutarate  (cytosol)
   Genes: hgn:E6W36_08880

8. 2-oxoglutarate-glutamate aminotransferase (rxn30355_c), EC 2.6.1.1
   2-Oxoglutarate + L-Aspartate <=> L-Glutamate + Oxaloacetate  (cytosol)
   Genes: sbj:CF168_10820

9. GLUDC (rxn34786_c), EC 4.1.1.15
   L-Glutamate + H+ => GABA + CO2  (cytosol)
   Genes: gme:Gmet_1644

10. (S)-1-Pyrroline-5-Carboxylate:Nadp+ Oxidoreductase (rxn33563_c), EC 1.5.1.12
   2 H2O + NADP + 1-Pyrroline-5-carboxylate <=> NADPH + L-Glutamate + H+  (cytosol)
   Genes: salg:BS332_11305

11. 1-Pyrroline-5-Carboxylate Dehydrogenase (rxn32901_c), EC 1.5.1.12
   2 H2O + NAD + 1-Pyrroline-5-carboxylate <=> NADH + L-Glutamate + H+  (cytosol)
   Genes: salg:BS332_11305

12. Glucosamine--Fructose-6-Phosphate Aminotransferase (Isomerizing) (rxn32371_c), EC 2.6.1.16
   L-Glutamine + D-fructose-6-phosphate <=> L-Glutamate + D-Glucosamine phosphate  (cytosol)
   Genes: red:roselon_00100 or skh:STH12_03630

13. Glutamate-Ammonia Ligase (rxn19836_c), EC 6.3.1.2
   ATP + NH3 + L-Glutamate => ADP + Phosphate + L-Glutamine + H+  (cytosol)
   Genes: skh:STH12_03352

14. GLUN (rxn30680_c), EC 3.5.1.2, 3.5.1.38, 6.3.5.4
   H2O + L-Glutamine => NH3 + L-Glutamate  (cytosol)
   Genes: saz:Sama_2503 or haxi:HAALTHF_04080n or hht:F506_08165 or svo:SVI_3306

15. AS (rxn38046_c), EC 6.3.5.4
   H2O + ATP + L-Aspartate + L-Glutamine => PPi + AMP + L-Glutamate + 2 H+ + L-Asparagine  (cytosol)
   Genes: salg:BS332_19790

16. ASNN (rxn30618_c), EC 3.5.1.1, 3.5.1.38
   L-Asparagine + H2O => NH3 + L-Aspartate  (cytosol)
   Genes: salg:BS332_18380 or hht:F506_08165 or oan:Oant_0630

17. L-ASPARTATE-OXIDASE-RXN (rxn32053_c), EC 1.4.3.16, 1.4.3.2
   H2O + O2 + L-Aspartate => NH3 + H2O2 + Oxaloacetate  (cytosol)
   Genes: shl:Shal_1076

18. 2-Oxosuccinamate amidohydrolase (rxn24177_c), EC 3.5.1.-, 3.5.1.3
   2-Oxosuccinamate + H2O <=> NH3 + Oxaloacetate  (cytosol)
   Genes: hgn:E6W36_08880

19. Aspartate Racemase (rxn00348_c), EC 5.1.1.13
   L-Aspartate <=> D-Aspartate  (cytosol)
   Genes: dov:DSCO28_48010

20. ARGSS (rxn27717_c), EC 6.3.4.5
   ATP + L-Aspartate + Citrulline => PPi + AMP + 2 H+ + L-Argininosuccinate  (cytosol)
   Genes: salg:BS332_05780

21. 2-(Nomega-L-arginino)succinate arginine-lyase (fumarate-forming) (rxn27716_c), EC 4.3.2.1
   L-Argininosuccinate <=> L-Arginine + Fumarate  (cytosol)
   Genes: salg:BS332_05775

22. Succinate-Semialdehyde Dehydrogenase (Nad(P)+) (rxn32195_c), EC 1.2.1.16, 1.2.1.79
   4-Oxobutanoate + H2O + NADP <=> NADPH + Succinate + 2 H+  (cytosol)
   Genes: skh:STH12_02528

23. Succinate-semialdehyde dehydrogenase (rxn31894_c), EC 1.2.1.16, 1.2.1.24
   H2O + NAD + 4-Oxobutanoate <=> NADH + Succinate + 2 H+  (cytosol)
   Genes: skh:STH12_02528